Glycolysis / Gluconeogenesis in an organism or community that the file does not name
Subsystem of 2014_08_21_two_models (marichards/methanococcus), a genome-scale metabolic model of an organism or community that the file does not name. It holds 14 reactions and 16 genes.
The model file names no subsystems; reactions are grouped by the subsystem or pathway that their identifiers have in BiGG, VMH, KEGG or MetaCyc, so a group may be only a fragment of its pathway.

1. 2-Phospho-D-glycerate hydro-lyase, EC 4.2.1.11
   2-Phospho-D-glycerate ⇌ H2O + Phosphoenolpyruvate  (cytosol)
   Genes: mmp0396

2. ATP:pyruvate O2-phosphotransferase, EC 2.7.1.40
   ATP + Pyruvate ⇌ ADP + Phosphoenolpyruvate  (cytosol)
   Genes: mmp1605

3. pyruvate:thiamin diphosphate acetaldehydetransferase, EC 1.2.4.1, 2.2.1.6, 4.1.1.1
   H + Pyruvate + TPP → CO2 + 2-Hydroxyethyl-ThPP  (cytosol)
   Genes: mmp0651 and mmp0650

4. Acetate:CoA ligase (AMP-forming), EC 6.2.1.1
   H + CoA + Acetate + ATP → Acetyl-CoA + PPi + AMP  (cytosol)
   Genes: mmp0148 or mmp1274

5. Ethanol:NAD+ oxidoreductase, EC 1.1.1.1, 1.1.1.71
   NAD + Ethanol ⇌ H + NADH + Acetaldehyde  (cytosol)
   Genes: mmp0802

6. 2-Phospho-D-glycerate 2,3-phosphomutase, EC 5.4.2.1, 5.4.2.11, 5.4.2.12
   2-Phospho-D-glycerate ⇌ 3-Phosphoglycerate  (cytosol)
   Genes: mmp0598 or mmp1439 or mmp0112

7. D-glyceraldehyde-3-phosphate:ferredoxin oxidoreductase, EC 1.2.7.5, 1.2.7.6
   H2O + Glyceraldehyde3-phosphate + Oxidizedferredoxin ⇌ 3 H + 3-Phosphoglycerate + Reducedferredoxin  (cytosol)
   Genes: mmp0945

8. ATP:3-phospho-D-glycerate 1-phosphotransferase, EC 2.7.2.3
   H + ATP + 3-Phosphoglycerate ⇌ ADP + 1_3-Bisphospho-D-glycerate  (cytosol)
   Genes: mmp1532

9. D-Glyceraldehyde-3-phosphate:NADP+ oxidoreductase(phosphorylating), EC 1.2.1.13, 1.2.1.59
   NADPH + 1_3-Bisphospho-D-glycerate → NADP + Phosphate + Glyceraldehyde3-phosphate  (cytosol)
   Genes: mmp0325

10. D-Glyceraldehyde-3-phosphate:NAD+ oxidoreductase(phosphorylating), EC 1.2.1.12, 1.2.1.59
   NADP + Phosphate + Glyceraldehyde3-phosphate ⇌ NADPH + 1_3-Bisphospho-D-glycerate  (cytosol)
   Genes: mmp0325

11. D-Glyceraldehyde-3-phosphate ketol-isomerase, EC 5.3.1.1
   Glyceraldehyde3-phosphate ⇌ Glycerone-phosphate  (cytosol)
   Genes: mmp0687

12. alpha-D-Glucose 6-phosphate ketol-isomerase, EC 5.1.3.15, 5.3.1.9
   D-glucose-6-phosphate ⇌ beta-D-Glucose_6-phosphate  (cytosol)
   Genes: mmp1295

13. beta-D-Glucose 6-phosphate ketol-isomerase, EC 5.3.1.9
   beta-D-Glucose_6-phosphate ⇌ D-fructose-6-phosphate  (cytosol)
   Genes: mmp1295

14. Acetate:CoA ligase (ADP-forming), EC 6.2.1.13
   CoA + Acetate + ATP → Acetyl-CoA + Phosphate + ADP  (cytosol)
   Genes: mmp0253

Genes: mmp0396, mmp0945, mmp1295, mmp0325, mmp0651, mmp0650, mmp0148, mmp1274, mmp0802, mmp0598, mmp1439, mmp0112, mmp1605, mmp1532, mmp0687, mmp0253